ModelinRefCondition_ctp_c (bgoli/cbmpy-dev): Cell Envelope Biosynthesis
Organism: an organism or community that the file does not name
70 reactions.
The model file names no subsystems; reactions are grouped by the subsystem or pathway that their identifiers have in BiGG, VMH, KEGG or MetaCyc, so a group may be only a fragment of its pathway.

- L-Glutamine + D-Fructose 6-phosphate → L-Glutamate + D-Glucosamine 6-phosphate in the cytosol. glutamine-fructose-6-phosphate transaminase (EC 2.6.1.16), no gene assigned.
- D-Glucosamine 1-phosphate ⇌ D-Glucosamine 6-phosphate in the cytosol. phosphoglucosamine mutase (EC 5.4.2.10), no gene assigned.
- D-Glutamate ⇌ L-Glutamate in the cytosol. glutamate racemase (EC 5.1.1.3), no gene assigned.
- H+ + Nicotinamide adenine dinucleotide phosphate - reduced + Acetoacetyl-ACP ⇌ (3R)-3-Hydroxyacyl-[acyl-carrier protein] + Nicotinamide adenine dinucleotide phosphate in the cytosol. 3-oxoacyl-[acyl-carrier-protein] reductase (n-C4_0) (EC 1.1.1.100), no gene assigned.
- (3R)-3-Hydroxyacyl-[acyl-carrier protein] → H2O + But-2-enoyl-[acyl-carrier protein] in the cytosol. 3-hydroxyacyl-[acyl-carrier-protein] dehydratase (n-C4_0) (EC 4.2.1.58), no gene assigned.
- H+ + But-2-enoyl-[acyl-carrier protein] + Nicotinamide adenine dinucleotide phosphate - reduced → Nicotinamide adenine dinucleotide phosphate + Butyryl-ACP (n-C4_0ACP) in the cytosol. enoyl-[acyl-carrier-protein] reductase (NADPH) (n-C4_0) (EC 2.3.1.86), no gene assigned.
- H+ + Malonyl-[acyl-carrier protein] + Butyryl-ACP (n-C4_0ACP) → CO2 + 3-Oxohexanoyl-[acyl-carrier protein] + acyl carrier protein in the cytosol. 3-oxoacyl-[acyl-carrier-protein] synthase (n-C6_0) (EC 2.3.1.86), no gene assigned.
- H+ + Nicotinamide adenine dinucleotide phosphate - reduced + 3-Oxohexanoyl-[acyl-carrier protein] ⇌ (R)-3-Hydroxyhexanoyl-[acyl-carrier protein] + Nicotinamide adenine dinucleotide phosphate in the cytosol. 3-oxoacyl-[acyl-carrier-protein] reductase (n-C6_0) (EC 1.1.1.100, 2.3.1.-, 2.3.1.85), no gene assigned.
- (R)-3-Hydroxyhexanoyl-[acyl-carrier protein] → H2O + trans-Hex-2-enoyl-[acyl-carrier protein] in the cytosol. 3-hydroxyacyl-[acyl-carrier-protein] dehydratase (n-C6_0) (EC 2.3.1.-, 2.3.1.85, 2.3.1.86), no gene assigned.
- H+ + trans-Hex-2-enoyl-[acyl-carrier protein] + Nicotinamide adenine dinucleotide phosphate - reduced → Nicotinamide adenine dinucleotide phosphate + Hexanoyl-ACP (n-C6_0ACP) in the cytosol. enoyl-[acyl-carrier-protein] reductase (NADPH) (n-C6_0) (EC 2.3.1.86), no gene assigned.
- H+ + Malonyl-[acyl-carrier protein] + Hexanoyl-ACP (n-C6_0ACP) → CO2 + 3-Oxooctanoyl-[acyl-carrier protein] + acyl carrier protein in the cytosol. 3-oxoacyl-[acyl-carrier-protein] synthase (n-C8_0) (EC 2.3.1.86), no gene assigned.
- H+ + Nicotinamide adenine dinucleotide phosphate - reduced + 3-Oxooctanoyl-[acyl-carrier protein] ⇌ (R)-3-Hydroxyoctanoyl-[acyl-carrier protein] + Nicotinamide adenine dinucleotide phosphate in the cytosol. 3-oxoacyl-[acyl-carrier-protein] reductase (n-C8_0) (EC 1.1.1.100, 2.3.1.-, 2.3.1.85), no gene assigned.
- (R)-3-Hydroxyoctanoyl-[acyl-carrier protein] → H2O + trans-Oct-2-enoyl-[acyl-carrier protein] in the cytosol. 3-hydroxyacyl-[acyl-carrier-protein] dehydratase (n-C8_0) (EC 2.3.1.-, 2.3.1.85, 2.3.1.86), no gene assigned.
- H+ + trans-Oct-2-enoyl-[acyl-carrier protein] + Nicotinamide adenine dinucleotide phosphate - reduced → Nicotinamide adenine dinucleotide phosphate + Octanoyl-ACP (n-C8_0ACP) in the cytosol. enoyl-[acyl-carrier-protein] reductase (NADPH) (n-C8_0) (EC 2.3.1.86), no gene assigned.
- H+ + Malonyl-[acyl-carrier protein] + Octanoyl-ACP (n-C8_0ACP) → CO2 + 3-Oxodecanoyl-[acyl-carrier protein] + acyl carrier protein in the cytosol. 3-oxoacyl-[acyl-carrier-protein] synthase (n-C10_0) (EC 2.3.1.86), no gene assigned.
- H+ + 3-Oxodecanoyl-[acyl-carrier protein] + Nicotinamide adenine dinucleotide phosphate - reduced ⇌ (R)-3-Hydroxydecanoyl-[acyl-carrier protein] + Nicotinamide adenine dinucleotide phosphate in the cytosol. 3-oxoacyl-[acyl-carrier-protein] reductase (n-C10_0) (EC 1.1.1.100, 2.3.1.-, 2.3.1.85), no gene assigned.
- (R)-3-Hydroxydecanoyl-[acyl-carrier protein] → H2O + trans-Dec-2-enoyl-[acyl-carrier protein] in the cytosol. 3-hydroxyacyl-[acyl-carrier-protein] dehydratase (n-C10_0) (EC 2.3.1.-, 2.3.1.85, 2.3.1.86), no gene assigned.
- H+ + trans-Dec-2-enoyl-[acyl-carrier protein] + Nicotinamide adenine dinucleotide phosphate - reduced → Nicotinamide adenine dinucleotide phosphate + Decanoyl-ACP (n-C10_0ACP) in the cytosol. enoyl-[acyl-carrier-protein] reductase (NADPH) (n-C10_0) (EC 2.3.1.86), no gene assigned.
- H+ + Malonyl-[acyl-carrier protein] + Decanoyl-ACP (n-C10_0ACP) → CO2 + 3-Oxododecanoyl-[acyl-carrier protein] + acyl carrier protein in the cytosol. 3-oxoacyl-[acyl-carrier-protein] synthase (n-C12_0) (EC 2.3.1.86), no gene assigned.
- H+ + Nicotinamide adenine dinucleotide phosphate - reduced + 3-Oxododecanoyl-[acyl-carrier protein] ⇌ (R)-3-Hydroxydodecanoyl-[acyl-carrier protein] + Nicotinamide adenine dinucleotide phosphate in the cytosol. 3-oxoacyl-[acyl-carrier-protein] reductase (n-C12_0) (EC 1.1.1.100, 2.3.1.-, 2.3.1.85), no gene assigned.
- (R)-3-Hydroxydodecanoyl-[acyl-carrier protein] → H2O + trans-Dodec-2-enoyl-[acyl-carrier protein] in the cytosol. 3-hydroxyacyl-[acyl-carrier-protein] dehydratase (n-C12_0) (EC 2.3.1.-, 2.3.1.85, 2.3.1.86), no gene assigned.
- H+ + trans-Dodec-2-enoyl-[acyl-carrier protein] + Nicotinamide adenine dinucleotide phosphate - reduced → Nicotinamide adenine dinucleotide phosphate + Dodecanoyl-ACP (n-C12_0ACP) in the cytosol. enoyl-[acyl-carrier-protein] reductase (NADPH) (n-C12_0) (EC 2.3.1.86), no gene assigned.
- H+ + Malonyl-[acyl-carrier protein] + Dodecanoyl-ACP (n-C12_0ACP) → CO2 + 3-Oxotetradecanoyl-[acyl-carrier protein] + acyl carrier protein in the cytosol. 3-oxoacyl-[acyl-carrier-protein] synthase (n-C14_0) (EC 2.3.1.86), no gene assigned.
- H+ + Nicotinamide adenine dinucleotide phosphate - reduced + 3-Oxotetradecanoyl-[acyl-carrier protein] → (R)-3-Hydroxytetradecanoyl-[acyl-carrier protein] + Nicotinamide adenine dinucleotide phosphate in the cytosol. 3-oxoacyl-[acyl-carrier-protein] reductase (n-C14_0) (EC 1.1.1.100, 2.3.1.-, 2.3.1.85), no gene assigned.
- (R)-3-Hydroxytetradecanoyl-[acyl-carrier protein] → H2O + trans-Tetradec-2-enoyl-[acyl-carrier protein] in the cytosol. 3-hydroxyacyl-[acyl-carrier-protein] dehydratase (n-C14_0) (EC 2.3.1.-, 2.3.1.85, 2.3.1.86), no gene assigned.
- H+ + trans-Tetradec-2-enoyl-[acyl-carrier protein] + Nicotinamide adenine dinucleotide phosphate - reduced → Nicotinamide adenine dinucleotide phosphate + Myristoyl-ACP (n-C14_0ACP) in the cytosol. enoyl-[acyl-carrier-protein] reductase (NADPH) (n-C14_0) (EC 2.3.1.86), no gene assigned.
- H+ + Malonyl-[acyl-carrier protein] + Myristoyl-ACP (n-C14_0ACP) → CO2 + 3-Oxohexadecanoyl-[acyl-carrier protein] + acyl carrier protein in the cytosol. 3-oxoacyl-[acyl-carrier-protein] synthase (n-C16_0) (EC 2.3.1.86), no gene assigned.
- H+ + Nicotinamide adenine dinucleotide phosphate - reduced + 3-Oxohexadecanoyl-[acyl-carrier protein] ⇌ R-3-hydroxypalmitoyl-[acyl-carrier protein] + Nicotinamide adenine dinucleotide phosphate in the cytosol. 3-oxoacyl-[acyl-carrier-protein] reductase (n-C16_0) (EC 1.1.1.100, 2.3.1.-, 2.3.1.85), no gene assigned.
- R-3-hydroxypalmitoyl-[acyl-carrier protein] → H2O + trans-Hexadec-2-enoyl-[acyl-carrier protein] in the cytosol. 3-hydroxyacyl-[acyl-carrier-protein] dehydratase (n-C16_0) (EC 2.3.1.-, 2.3.1.85, 2.3.1.86), no gene assigned.
- H+ + trans-Hexadec-2-enoyl-[acyl-carrier protein] + Nicotinamide adenine dinucleotide phosphate - reduced → Nicotinamide adenine dinucleotide phosphate + Palmitoyl-ACP (n-C16_0ACP) in the cytosol. enoyl-[acyl-carrier-protein] reductase (NADPH) (n-C16_0) (EC 1.3.1.10), no gene assigned.
- H+ + Malonyl-[acyl-carrier protein] + Palmitoyl-ACP (n-C16_0ACP) → CO2 + 3-Oxooctadecanoyl-[acyl-carrier protein] + acyl carrier protein in the cytosol. 3-oxoacyl-[acyl-carrier-protein] synthase (n-C18_0) (EC 2.3.1.41), no gene assigned.
- H+ + Nicotinamide adenine dinucleotide phosphate - reduced + 3-Oxooctadecanoyl-[acyl-carrier protein] → (R)-3-Hydroxyoctadecanoyl-[acyl-carrier protein] + Nicotinamide adenine dinucleotide phosphate in the cytosol. 3-oxoacyl-[acyl-carrier-protein] reductase (n-C18_0) (EC 1.1.1.100), no gene assigned.
- (R)-3-Hydroxyoctadecanoyl-[acyl-carrier protein] → H2O + trans-octadec-2-enoyl-[acyl-carrier protein] in the cytosol. 3-hydroxyacyl-[acyl-carrier-protein] dehydratase (n-C18_0) (EC 2.3.1.-, 4.2.1.-, 4.2.1.61), no gene assigned.
- H+ + trans-octadec-2-enoyl-[acyl-carrier protein] + Nicotinamide adenine dinucleotide phosphate - reduced → Nicotinamide adenine dinucleotide phosphate + Octadecanoyl-ACP (n-C18_0ACP) in the cytosol. enoyl-[acyl-carrier-protein] reductase (NADPH) (n-C18_0) (EC 1.3.1.10), no gene assigned.
- trans-Dec-2-enoyl-[acyl-carrier protein] ⇌ cis-dec-3-enoyl-[acyl-carrier protein] (n-C10_1) in the cytosol. trans-2-decenoyl-ACP isomerase, no gene assigned.
- H+ + Malonyl-[acyl-carrier protein] + cis-dec-3-enoyl-[acyl-carrier protein] (n-C10_1) → CO2 + 3-oxo-cis-dodec-5-enoyl-[acyl-carrier protein] + acyl carrier protein in the cytosol. 3-oxoacyl-[acyl-carrier-protein] synthase (n-C12_1) (EC 2.3.1.41), no gene assigned.
- H+ + Nicotinamide adenine dinucleotide phosphate - reduced + 3-oxo-cis-dodec-5-enoyl-[acyl-carrier protein] → (R)-3-hydroxy-cis-dodec-5-enoyl-[acyl-carrier protein] + Nicotinamide adenine dinucleotide phosphate in the cytosol. 3-oxoacyl-[acyl-carrier-protein] reductase (n-C12_1) (EC 1.1.1.100), no gene assigned.
- (R)-3-hydroxy-cis-dodec-5-enoyl-[acyl-carrier protein] → H2O + trans-3-cis-5-dodecenoyl-[acyl-carrier protein] in the cytosol. 3-hydroxyacyl-[acyl-carrier-protein] dehydratase (n-C12_1) (EC 4.2.1.61), no gene assigned.
- H+ + trans-3-cis-5-dodecenoyl-[acyl-carrier protein] + Nicotinamide adenine dinucleotide phosphate - reduced → Nicotinamide adenine dinucleotide phosphate + cis-dodec-5-enoyl-[acyl-carrier protein] (n-C12_1) in the cytosol. enoyl-[acyl-carrier-protein] reductase (NADPH) (n-C12_1) (EC 1.3.1.10), no gene assigned.
- H+ + Malonyl-[acyl-carrier protein] + cis-dodec-5-enoyl-[acyl-carrier protein] (n-C12_1) → CO2 + 3-oxo-cis-myristol-7-eoyl-[acyl-carrier protein] + acyl carrier protein in the cytosol. 3-oxoacyl-[acyl-carrier-protein] synthase (n-C14_1) (EC 2.3.1.41), no gene assigned.
- H+ + Nicotinamide adenine dinucleotide phosphate - reduced + 3-oxo-cis-myristol-7-eoyl-[acyl-carrier protein] → (R)-3-hydroxy-cis-myristol-7-eoyl-[acyl-carrier protein] + Nicotinamide adenine dinucleotide phosphate in the cytosol. 3-oxoacyl-[acyl-carrier-protein] reductase (n-C14_1) (EC 1.1.1.100), no gene assigned.
- (R)-3-hydroxy-cis-myristol-7-eoyl-[acyl-carrier protein] → H2O + trans-3-cis-7-myristoleoyl-[acyl-carrier protein] in the cytosol. 3-hydroxyacyl-[acyl-carrier-protein] dehydratase (n-C14_1) (EC 4.2.1.61), no gene assigned.
- H+ + trans-3-cis-7-myristoleoyl-[acyl-carrier protein] + Nicotinamide adenine dinucleotide phosphate - reduced → Nicotinamide adenine dinucleotide phosphate + cis-tetradec-7-enoyl-[acyl-carrier protein] (n-C14_1) in the cytosol. enoyl-[acyl-carrier-protein] reductase (NADPH) (n-C14_1) (EC 1.3.1.10), no gene assigned.
- H+ + Malonyl-[acyl-carrier protein] + cis-tetradec-7-enoyl-[acyl-carrier protein] (n-C14_1) → CO2 + 3-oxo-cis-palm-9-eoyl-[acyl-carrier protein] + acyl carrier protein in the cytosol. 3-oxoacyl-[acyl-carrier-protein] synthase (n-C16_1) (EC 2.3.1.41), no gene assigned.
- H+ + Nicotinamide adenine dinucleotide phosphate - reduced + 3-oxo-cis-palm-9-eoyl-[acyl-carrier protein] → (R)-3-hydroxy-cis-palm-9-eoyl-[acyl-carrier protein] + Nicotinamide adenine dinucleotide phosphate in the cytosol. 3-oxoacyl-[acyl-carrier-protein] reductase (n-C16_1) (EC 1.1.1.100), no gene assigned.
- (R)-3-hydroxy-cis-palm-9-eoyl-[acyl-carrier protein] → H2O + trans-3-cis-9-palmitoleoyl-[acyl-carrier protein] in the cytosol. 3-hydroxyacyl-[acyl-carrier-protein] dehydratase (n-C16_1) (EC 4.2.1.61), no gene assigned.
- H+ + trans-3-cis-9-palmitoleoyl-[acyl-carrier protein] + Nicotinamide adenine dinucleotide phosphate - reduced → Nicotinamide adenine dinucleotide phosphate + cis-hexadec-9-enoyl-[acyl-carrier protein] (n-C16_1) in the cytosol. enoyl-[acyl-carrier-protein] reductase (NADPH) (n-C16_1) (EC 1.3.1.10), no gene assigned.
- H+ + Malonyl-[acyl-carrier protein] + cis-hexadec-9-enoyl-[acyl-carrier protein] (n-C16_1) → CO2 + 3-oxo-cis-vacc-11-enoyl-[acyl-carrier protein] + acyl carrier protein in the cytosol. 3-oxoacyl-[acyl-carrier-protein] synthase (n-C18_1) (EC 2.3.1.179), no gene assigned.
- H+ + Nicotinamide adenine dinucleotide phosphate - reduced + 3-oxo-cis-vacc-11-enoyl-[acyl-carrier protein] → (R)-3-hydroxy-cis-vacc-11-enoyl-[acyl-carrier protein] + Nicotinamide adenine dinucleotide phosphate in the cytosol. 3-oxoacyl-[acyl-carrier-protein] reductase (n-C18_1) (EC 1.1.1.100), no gene assigned.
- (R)-3-hydroxy-cis-vacc-11-enoyl-[acyl-carrier protein] → H2O + trans-3-cis-11-vacceoyl-[acyl-carrier protein] in the cytosol. 3-hydroxyacyl-[acyl-carrier-protein] dehydratase (n-C18_1) (EC 4.2.1.61), no gene assigned.
- H+ + trans-3-cis-11-vacceoyl-[acyl-carrier protein] + Nicotinamide adenine dinucleotide phosphate - reduced → Nicotinamide adenine dinucleotide phosphate + cis-octadec-11-enoyl-[acyl-carrier protein] (n-C18_1) in the cytosol. enoyl-[acyl-carrier-protein] reductase (NADPH) (n-C18_1) (EC 1.3.1.10), no gene assigned.
- ATP + 2 D-Alanine ⇌ ADP + H+ + Phosphate + D-Alanyl-D-alanine in the cytosol. D-alanine-D-alanine ligase (reversible) (EC 6.3.2.4), no gene assigned.
- ATP + D-Alanyl-D-alanine + UDP-N-acetylmuramoyl-L-alanyl-D-gamma-glutamyl-meso-2,6-diaminopimelate → ADP + H+ + Phosphate + UDP-N-acetylmuramoyl-L-alanyl-D-glutamyl-meso-2,6-diaminopimeloyl-D-alanyl-D-alanine in the cytosol. UDP-N-acetylmuramoyl-L-alanyl-D-glutamyl-meso-2,6-diaminopimeloyl-D-alanyl-D-alanine synthetase (EC 6.3.2.10), no gene assigned.
- Undecaprenyl phosphate + UDP-N-acetylmuramoyl-L-alanyl-D-glutamyl-meso-2,6-diaminopimeloyl-D-alanyl-D-alanine → UMP + Undecaprenyl-diphospho-N-acetylmuramoyl-L-alanyl-D-glutamyl-meso-2,6-diaminopimeloyl-D-alanyl-D-alanine in the cytosol. phospho-N-acetylmuramoyl-pentapeptide-transferase (meso-2,6-diaminopimelate) (EC 2.7.8.13), no gene assigned.
- Undecaprenyl-diphospho-N-acetylmuramoyl-L-alanyl-D-glutamyl-meso-2,6-diaminopimeloyl-D-alanyl-D-alanine + UDP-N-acetyl-D-glucosamine → H+ + UDP + Undecaprenyl-diphospho-N-acetylmuramoyl-(N-acetylglucosamine)-L-ala-D-glu-meso-2,6-diaminopimeloyl-D-ala-D-ala in the cytosol. UDP-N-acetylglucosamine-N-acetylmuramyl-(pentapeptide)pyrophosphoryl-undecaprenol N-acetylglucosamine transferase (EC 2.4.1.227), no gene assigned.
- H+ + GDP + D-Mannose 1-phosphate → Phosphate + GDP-D-mannose in the cytosol. mannose-1-phosphate guanylyltransferase(GDP) (EC 2.7.7.22), no gene assigned.
- GDP-D-mannose → H2O + GDP-4-dehydro-6-deoxy-D-mannose in the cytosol. GDP-D-mannose dehydratase (EC 4.2.1.47), no gene assigned.
- H2O + Undecaprenyl diphosphate → H+ + Phosphate + Undecaprenyl phosphate in the cytosol. undecaprenyl-diphosphatase, no gene assigned.
- H+ + dTTP + D-Glucose 1-phosphate → Diphosphate + dTDPglucose in the cytosol. glucose-1-phosphate thymidylyltransferase (EC 2.7.7.24), no gene assigned.
- dTDPglucose → H2O + dTDP-4-dehydro-6-deoxy-D-glucose in the cytosol. dTDPglucose 4,6-dehydratase (EC 4.2.1.46), no gene assigned.
- dTDP-4-dehydro-6-deoxy-D-glucose → dTDP-4-dehydro-6-deoxy-L-mannose in the cytosol. dTDP-4-dehydrorhamnose 3,5-epimerase (EC 5.1.3.13), no gene assigned.
- H+ + Nicotinamide adenine dinucleotide phosphate - reduced + dTDP-4-dehydro-6-deoxy-L-mannose → Nicotinamide adenine dinucleotide phosphate + dTDP-L-rhamnose in the cytosol. dTDP-4-dehydrorhamnose reductase (EC 1.1.1.133), no gene assigned.
- H2O + 1D-myo-Inositol 1-phosphate → Phosphate + myo-Inositol in the cytosol. myo-inositol 1-phosphatase (EC 3.1.3.25), no gene assigned.
- Acetyl-CoA + D-Glucosamine 1-phosphate → H+ + Coenzyme A + N-Acetyl-D-glucosamine 1-phosphate in the cytosol. glucosamine-1-phosphate N-acetyltransferase (EC 2.3.1.157, 2.3.1.4), no gene assigned.
- H+ + UTP + N-Acetyl-D-glucosamine 1-phosphate → Diphosphate + UDP-N-acetyl-D-glucosamine in the cytosol. UDP-N-acetylglucosamine diphosphorylase (EC 2.7.7.23), no gene assigned.
- Phosphoenolpyruvate + UDP-N-acetyl-D-glucosamine → Phosphate + UDP-N-acetyl-3-O-(1-carboxyvinyl)-D-glucosamine in the cytosol. UDP-N-acetylglucosamine 1-carboxyvinyltransferase (EC 2.5.1.7), no gene assigned.
- H+ + Nicotinamide adenine dinucleotide phosphate - reduced + UDP-N-acetyl-3-O-(1-carboxyvinyl)-D-glucosamine → Nicotinamide adenine dinucleotide phosphate + UDP-N-acetylmuramate in the cytosol. UDP-N-acetylenolpyruvoylglucosamine reductase (EC 1.3.1.98), no gene assigned.
- ATP + L-Alanine + UDP-N-acetylmuramate → ADP + H+ + Phosphate + UDP-N-acetylmuramoyl-L-alanine in the cytosol. UDP-N-acetylmuramoyl-L-alanine synthetase (EC 6.3.2.8), no gene assigned.
- ATP + D-Glutamate + UDP-N-acetylmuramoyl-L-alanine → ADP + H+ + Phosphate + UDP-N-acetylmuramoyl-L-alanyl-D-glutamate in the cytosol. UDP-N-acetylmuramoyl-L-alanyl-D-glutamate synthetase (EC 6.3.2.9), no gene assigned.
- ATP + meso-2,6-Diaminoheptanedioate + UDP-N-acetylmuramoyl-L-alanyl-D-glutamate → ADP + H+ + Phosphate + UDP-N-acetylmuramoyl-L-alanyl-D-gamma-glutamyl-meso-2,6-diaminopimelate in the cytosol. UDP-N-acetylmuramoyl-L-alanyl-D-glutamyl-meso-2,6-diaminopimelate synthetase (EC 6.3.2.13), no gene assigned.